Pathway: Biosynthesis of nucleotide sugars - Exiguobacterium sp. U13-1
KEGG pathway exu01250
Organism: Exiguobacterium sp. U13-1 (Prokaryotes > Bacteria > Bacilli > Exiguobacterium)
Genes are placed on KEGG's reference pathway by orthology. The organism may not use every step.
Class: Pathway map

UDP-MurNAc biosynthesis, Fru-6P => UDP-MurNAc (module M00995, complete in this genome):
1) D-Fructose 6-phosphate => D-Glucosamine 6-phosphate. L-Glutamine + D-Fructose 6-phosphate <=> L-Glutamate + D-Glucosamine 6-phosphate (R00768, EC 2.6.1.16). Catalysed by glutamine---fructose-6-phosphate transaminase (isomerizing): ESP131_03155.
2) D-Glucosamine 6-phosphate => alpha-D-Glucosamine 1-phosphate. alpha-D-Glucosamine 1-phosphate <=> D-Glucosamine 6-phosphate (R02060, EC 5.4.2.10). Catalysed by phosphoglucosamine mutase: ESP131_03150.
3) alpha-D-Glucosamine 1-phosphate => N-Acetyl-alpha-D-glucosamine 1-phosphate. Acetyl-CoA + alpha-D-Glucosamine 1-phosphate <=> CoA + N-Acetyl-alpha-D-glucosamine 1-phosphate (R05332, EC 2.3.1.157). Catalysed by bifunctional UDP-N-acetylglucosamine pyrophosphorylase / glucosamine-1-phosphate N-acetyltransferase: ESP131_02520.
4) N-Acetyl-alpha-D-glucosamine 1-phosphate => UDP-N-acetyl-alpha-D-glucosamine. UTP + N-Acetyl-alpha-D-glucosamine 1-phosphate <=> Diphosphate + UDP-N-acetyl-alpha-D-glucosamine (R00416, EC 2.7.7.23). Catalysed by bifunctional UDP-N-acetylglucosamine pyrophosphorylase / glucosamine-1-phosphate N-acetyltransferase: ESP131_02520.
5) UDP-N-acetyl-alpha-D-glucosamine => UDP-N-acetyl-3-(1-carboxyvinyl)-D-glucosamine. Phosphoenolpyruvate + UDP-N-acetyl-alpha-D-glucosamine <=> UDP-N-acetyl-3-(1-carboxyvinyl)-D-glucosamine + Orthophosphate (R00660, EC 2.5.1.7). Catalysed by UDP-N-acetylglucosamine 1-carboxyvinyltransferase: ESP131_00270, ESP131_00535.
6) UDP-N-acetyl-3-(1-carboxyvinyl)-D-glucosamine => UDP-N-acetylmuramate. UDP-N-acetylmuramate + NAD+ <=> UDP-N-acetyl-3-(1-carboxyvinyl)-D-glucosamine + NADH + H+ (R03191, EC 1.3.1.98). Catalysed by UDP-N-acetylmuramate dehydrogenase: ESP131_05335. Alternatively: UDP-N-acetylmuramate + NADP+ <=> UDP-N-acetyl-3-(1-carboxyvinyl)-D-glucosamine + NADPH + H+ (R03192, EC 1.3.1.98). Catalysed by UDP-N-acetylmuramate dehydrogenase: ESP131_05335.

UDP-Glc biosynthesis, Glc => UDP-Glc (module M00549, complete in this genome):
1) alpha-D-Glucose => alpha-D-Glucose 6-phosphate. ATP + alpha-D-Glucose <=> ADP + alpha-D-Glucose 6-phosphate (R01786, EC 2.7.1.2). Catalysed by glucokinase: ESP131_06985.
2) alpha-D-Glucose 6-phosphate => D-Glucose 1-phosphate. D-Glucose 1-phosphate <=> alpha-D-Glucose 6-phosphate (R00959, EC 5.4.2.2). Catalysed by phosphoglucomutase: ESP131_06015.
3) D-Glucose 1-phosphate => UDP-glucose. UTP + D-Glucose 1-phosphate <=> Diphosphate + UDP-glucose (R00289, EC 2.7.7.9). Catalysed by UTP--glucose-1-phosphate uridylyltransferase: ESP131_00065, ESP131_09265.

UDP-Gal biosynthesis, Gal => UDP-Gal (module M00554, complete in this genome):
1) alpha-D-Galactose => alpha-D-Galactose 1-phosphate. ATP + alpha-D-Galactose <=> ADP + alpha-D-Galactose 1-phosphate (R01092, EC 2.7.1.6). Catalysed by galactokinase: ESP131_04380.
2) alpha-D-Galactose 1-phosphate => UDP-alpha-D-galactose. UDP-glucose + alpha-D-Galactose 1-phosphate <=> D-Glucose 1-phosphate + UDP-alpha-D-galactose (R00955, EC 2.7.7.12). Catalysed by UDPglucose--hexose-1-phosphate uridylyltransferase: ESP131_04390.

UDP-GlcA/GalA biosynthesis, UDP-Glc => UDP-GlcA => UDP-GalA (module M00999, complete in this genome):
1) UDP-glucose => UDP-glucuronate. UDP-glucose + H2O + 2 NAD+ <=> UDP-glucuronate + 2 NADH + 2 H+ (R00286, EC 1.1.1.22). Catalysed by UDPglucose 6-dehydrogenase: ESP131_00145.
2) UDP-glucuronate <=> UDP-D-galacturonate (R01385, EC 5.1.3.6). Catalysed by UDP-glucuronate 4-epimerase: ESP131_01105, ESP131_16160.

UDP-ManNAcA biosynthesis, UDP-GlcNAc => UDP-ManNAcA (module M01014, complete in this genome):
1) UDP-N-acetyl-alpha-D-glucosamine <=> UDP-N-acetyl-D-mannosamine (R00420, EC 5.1.3.14). Catalysed by UDP-N-acetylglucosamine 2-epimerase (non-hydrolysing): ESP131_00330, ESP131_06655.
2) UDP-N-acetyl-D-mannosamine => UDP-N-acetyl-D-mannosaminouronate. UDP-N-acetyl-D-mannosamine + 2 NAD+ + H2O <=> UDP-N-acetyl-D-mannosaminouronate + 2 NADH + 2 H+ (R03317, EC 1.1.1.336). Catalysed by UDP-N-acetyl-D-mannosaminuronic acid dehydrogenase: ESP131_06640.

UDP-GalNAcA biosynthesis, UDP-GlcNAc => UDP-GalNAcA (module M01036, partly present):
1) UDP-N-acetyl-alpha-D-glucosamine => UDP-N-acetyl-2-amino-2-deoxy-D-glucuronate. UDP-N-acetyl-alpha-D-glucosamine + 2 NAD+ + H2O <=> UDP-N-acetyl-2-amino-2-deoxy-D-glucuronate + 2 NADH + 2 H+ (R00421, EC 1.1.1.136). Catalysed by UDP-N-acetyl-D-glucosamine/UDP-N-acetyl-D-galactosamine dehydrogenase: ESP131_16150.
2) UDP-N-acetyl-2-amino-2-deoxy-D-glucuronate <=> UDP-N-acetyl-D-galactosaminuronic acid. Reaction R08706. No gene is listed for this step.
3) From the substrate of step 1: UDP-N-acetyl-alpha-D-glucosamine <=> UDP-N-acetyl-D-galactosamine. Reaction R00418. No gene is listed for this step.
4) UDP-N-acetyl-D-galactosamine => UDP-N-acetyl-D-galactosaminuronic acid. UDP-N-acetyl-D-galactosamine + 2 NAD+ + H2O <=> UDP-N-acetyl-D-galactosaminuronic acid + 2 NADH + 2 H+ (R06894, EC 1.1.1.-). Catalysed by UDP-N-acetyl-D-glucosamine/UDP-N-acetyl-D-galactosamine dehydrogenase: ESP131_16150.

GDP-Man biosynthesis, Fru-6P => GDP-Man (module M01000, partly present):
1) D-Fructose 6-phosphate <=> D-Mannose 6-phosphate. D-Mannose 6-phosphate <=> D-Fructose 6-phosphate (R00772, EC 5.3.1.8). Catalysed by mannose-6-phosphate isomerase: ESP131_03270.
2) D-Mannose 6-phosphate => D-Mannose 1-phosphate. Reaction R01818. No gene is listed for this step.
3) D-Mannose 1-phosphate => GDP-mannose. GTP + D-Mannose 1-phosphate <=> Diphosphate + GDP-mannose (R00885, EC 2.7.7.13). Catalysed by mannose-1-phosphate guanylyltransferase: ESP131_03275.

Further reactions:
  UDP-N-acetyl-alpha-D-glucosamine => UDP-2-acetamido-4-dehydro-2,6-dideoxyglucose. UDP-N-acetyl-alpha-D-glucosamine <=> UDP-2-acetamido-4-dehydro-2,6-dideoxyglucose + H2O (R10266, EC 4.2.1.135). Catalysed by UDP-N-acetylglucosamine 4,6-dehydratase: ESP131_00060, ESP131_16175.
  dTDP-4-dehydro-beta-L-rhamnose => dTDP-L-rhamnose. dTDP-L-rhamnose + NADP+ <=> dTDP-4-dehydro-beta-L-rhamnose + NADPH + H+ (R02777, EC 1.1.1.133). Catalysed by dTDP-4-dehydrorhamnose reductase: ESP131_10025.
  UDP-glucose <=> UDP-alpha-D-galactose (R00291, EC 5.1.3.2). Catalysed by UDP-glucose 4-epimerase: ESP131_04385, ESP131_16420.
  D-Glucose 1-phosphate => ADP-glucose. ATP + D-Glucose 1-phosphate <=> Diphosphate + ADP-glucose (R00948, EC 2.7.7.27). Catalysed by glucose-1-phosphate adenylyltransferase: ESP131_05990, ESP131_05995.
  alpha-D-Glucose 6-phosphate <=> D-Fructose 6-phosphate (R13199, EC 5.3.1.9). Catalysed by glucose-6-phosphate isomerase: ESP131_14750.
  D-Fructose => D-Fructose 6-phosphate. ATP + D-Fructose <=> ADP + D-Fructose 6-phosphate (R00760, EC 2.7.1.4). Catalysed by fructokinase: ESP131_01525.

Modules complete in this genome:
  UDP-Glc biosynthesis, Glc => UDP-Glc (M00549)
  UDP-Gal biosynthesis, Gal => UDP-Gal (M00554)
  UDP-GlcNAc biosynthesis, prokaryotes, Fru-6P => UDP-GlcNAc (M00909)
  UDP-MurNAc biosynthesis, Fru-6P => UDP-MurNAc (M00995)
  UDP-GlcA/GalA biosynthesis, UDP-Glc => UDP-GlcA => UDP-GalA (M00999)
  UDP-ManNAcA biosynthesis, UDP-GlcNAc => UDP-ManNAcA (M01014)
